Pathway: Carbon metabolism - Hyphococcus formosus
KEGG pathway hfo01200
Organism: Hyphococcus formosus (Prokaryotes > Bacteria > Alphaproteobacteria > Hyphococcus)
The steps and any description are KEGG's general ones. This genome's genes are matched to them by orthology.
Only part of this genome's gene assignments is listed here.
Class: Pathway map

Glycolysis (Embden-Meyerhof pathway), glucose => pyruvate (module M00001, complete in this genome)
1) alpha-D-Glucose => alpha-D-Glucose 6-phosphate. ATP + alpha-D-Glucose <=> ADP + alpha-D-Glucose 6-phosphate (R01786, EC 2.7.1.2). Catalysed by glucokinase: glk (ABFZ83_07645).
2) alpha-D-Glucose 6-phosphate <=> D-Fructose 6-phosphate (R13199, EC 5.3.1.9). Catalysed by glucose-6-phosphate isomerase: pgi (ABFZ83_14010).
3) D-Fructose 6-phosphate => D-Fructose 1,6-bisphosphate. Reaction R00756 or R05805.
4) D-Fructose 1,6-bisphosphate <=> Glycerone phosphate + D-Glyceraldehyde 3-phosphate (R01068, EC 4.1.2.13). Catalysed by fructose-bisphosphate aldolase, class I: ABFZ83_10395.
5) Glycerone phosphate <=> D-Glyceraldehyde 3-phosphate. D-Glyceraldehyde 3-phosphate <=> Glycerone phosphate (R01015, EC 5.3.1.1). Catalysed by triosephosphate isomerase (TIM): tpiA (ABFZ83_04195).
6) D-Glyceraldehyde 3-phosphate <=> 3-Phospho-D-glyceroyl phosphate. D-Glyceraldehyde 3-phosphate + Orthophosphate + NAD+ <=> 3-Phospho-D-glyceroyl phosphate + NADH + H+ (R01061, EC 1.2.1.12). Catalysed by glyceraldehyde 3-phosphate dehydrogenase (phosphorylating): gap (ABFZ83_10405).
7) 3-Phospho-D-glyceroyl phosphate <=> 3-Phospho-D-glycerate. Reaction R01512.
8) 3-Phospho-D-glycerate <=> 2-Phospho-D-glycerate. 2-Phospho-D-glycerate <=> 3-Phospho-D-glycerate (R01518, EC 5.4.2.11). Catalysed by 2,3-bisphosphoglycerate-dependent phosphoglycerate mutase: gpmA (ABFZ83_10425).
9) 2-Phospho-D-glycerate <=> Phosphoenolpyruvate. 2-Phospho-D-glycerate <=> Phosphoenolpyruvate + H2O (R00658, EC 4.2.1.11). Catalysed by enolase 1/2/3: eno (ABFZ83_05385).
10) Phosphoenolpyruvate => Pyruvate. ATP + Pyruvate <=> ADP + Phosphoenolpyruvate (R00200, EC 2.7.1.40). Catalysed by pyruvate kinase: pyk (ABFZ83_01735).

Pentose phosphate pathway, non-oxidative phase, fructose-6P => ribose-5P (module M00007, complete in this genome)
1) D-Fructose 6-phosphate + D-Glyceraldehyde 3-phosphate <=> D-Erythrose 4-phosphate + D-Xylulose 5-phosphate (R01067, EC 2.2.1.1). Catalysed by transketolase: tkt (ABFZ83_10410).
2) D-Erythrose 4-phosphate + D-Fructose 6-phosphate <=> Sedoheptulose 7-phosphate + D-Glyceraldehyde 3-phosphate. Sedoheptulose 7-phosphate + D-Glyceraldehyde 3-phosphate <=> D-Erythrose 4-phosphate + D-Fructose 6-phosphate (R08575, EC 2.2.1.2). Catalysed by transaldolase: fsa (ABFZ83_03835).
3) Sedoheptulose 7-phosphate + D-Glyceraldehyde 3-phosphate <=> D-Ribose 5-phosphate + D-Xylulose 5-phosphate (R01641, EC 2.2.1.1). Catalysed by transketolase: tkt.
4) D-Xylulose 5-phosphate <=> D-Ribulose 5-phosphate. D-Ribulose 5-phosphate <=> D-Xylulose 5-phosphate (R01529, EC 5.1.3.1). Catalysed by ribulose-phosphate 3-epimerase: rpe (ABFZ83_00095).
5) D-Ribulose 5-phosphate <=> D-Ribose 5-phosphate. D-Ribose 5-phosphate <=> D-Ribulose 5-phosphate (R01056, EC 5.3.1.6). Catalysed by ribose 5-phosphate isomerase A: rpiA (ABFZ83_09525).

Methylcitrate cycle (module M00982, complete in this genome)
1) Oxaloacetate + Propanoyl-CoA <=> 2-Methylcitrate. 2-Methylcitrate + CoA <=> Propanoyl-CoA + Oxaloacetate + H2O (R00931, EC 2.3.3.5). Catalysed by 2-methylcitrate synthase: ABFZ83_02855.
2) 2-Methylcitrate => 2-Methyl-trans-aconitate. Reaction R11263.
3) 2-Methyl-trans-aconitate => (Z)-But-2-ene-1,2,3-tricarboxylate. Reaction R11264.
  Alternative to steps 2-3: 2-Methylcitrate => (Z)-But-2-ene-1,2,3-tricarboxylate. 2-Methylcitrate <=> (Z)-But-2-ene-1,2,3-tricarboxylate + H2O (R04424, EC 4.2.1.79). Catalysed by 2-methylcitrate dehydratase: ABFZ83_02835.
4) (Z)-But-2-ene-1,2,3-tricarboxylate <=> (2S,3R)-3-Hydroxybutane-1,2,3-tricarboxylate. (2S,3R)-3-Hydroxybutane-1,2,3-tricarboxylate <=> (Z)-But-2-ene-1,2,3-tricarboxylate + H2O (R04425, EC 4.2.1.99). Catalysed by aconitate hydratase A / 2-methylisocitrate dehydratase: acnA (ABFZ83_09550).
5) (2S,3R)-3-Hydroxybutane-1,2,3-tricarboxylate <=> Succinate. (2S,3R)-3-Hydroxybutane-1,2,3-tricarboxylate <=> Pyruvate + Succinate (R00409, EC 4.1.3.30). Catalysed by isocitrate/methylisocitrate lyase: aceA (ABFZ83_11310); methylisocitrate lyase: prpB (ABFZ83_02845).
6) Succinate <=> Fumarate. Quinone + Succinate <=> Hydroquinone + Fumarate (R02164, EC 1.3.5.1). Catalysed by succinate dehydrogenase flavoprotein subunit: sdhA (ABFZ83_13055); succinate dehydrogenase cytochrome b subunit: sdhC (ABFZ83_13065); succinate dehydrogenase membrane anchor subunit: sdhD (ABFZ83_13060).
7) Fumarate <=> (S)-Malate. (S)-Malate <=> Fumarate + H2O (R01082, EC 4.2.1.2). Catalysed by fumarate hydratase, class II: fumC (ABFZ83_08485).
8) (S)-Malate <=> Oxaloacetate. (S)-Malate + NAD+ <=> Oxaloacetate + NADH + H+ (R00342, EC 1.1.1.37). Catalysed by malate dehydrogenase: mdh (ABFZ83_12910).

Glyoxylate cycle (module M00012, complete in this genome)
1) Acetyl-CoA + Oxaloacetate <=> Citrate. Citrate + CoA <=> Acetyl-CoA + H2O + Oxaloacetate (R00351, EC 2.3.3.1, 2.3.3.5). Catalysed by citrate synthase: gltA (ABFZ83_04135); 2-methylcitrate synthase: ABFZ83_02855.
2) Citrate => cis-Aconitate. Citrate <=> cis-Aconitate + H2O (R01325, EC 4.2.1.3). Catalysed by aconitate hydratase A / 2-methylisocitrate dehydratase: acnA.
3) cis-Aconitate => Isocitrate. Isocitrate <=> cis-Aconitate + H2O (R01900, EC 4.2.1.3). Catalysed by aconitate hydratase A / 2-methylisocitrate dehydratase: acnA.
4) Isocitrate => Glyoxylate. Isocitrate <=> Succinate + Glyoxylate (R00479, EC 4.1.3.1). Catalysed by isocitrate/methylisocitrate lyase: aceA.
5) Acetyl-CoA + Glyoxylate <=> (S)-Malate. (S)-Malate + CoA <=> Acetyl-CoA + H2O + Glyoxylate (R00472, EC 2.3.3.9). Catalysed by malate synthase: aceB (ABFZ83_09540).
6) (S)-Malate <=> Oxaloacetate. Reaction R00342 (mdh), as in step 8 of module M00982.

Entner-Doudoroff pathway, glucose-6P => glyceraldehyde-3P + pyruvate (module M00008, complete in this genome)
1) beta-D-Glucose 6-phosphate => D-Glucono-1,5-lactone 6-phosphate. beta-D-Glucose 6-phosphate + NADP+ <=> D-Glucono-1,5-lactone 6-phosphate + NADPH + H+ (R02736, EC 1.1.1.363, 1.1.1.49). Catalysed by glucose-6-phosphate 1-dehydrogenase: zwf (ABFZ83_02425), zwf (ABFZ83_09185).
2) D-Glucono-1,5-lactone 6-phosphate => 6-Phospho-D-gluconate. D-Glucono-1,5-lactone 6-phosphate + H2O <=> 6-Phospho-D-gluconate (R02035, EC 3.1.1.31). Catalysed by 6-phosphogluconolactonase: pgl (ABFZ83_02430).
3) 6-Phospho-D-gluconate => 2-Dehydro-3-deoxy-6-phospho-D-gluconate. 6-Phospho-D-gluconate <=> 2-Dehydro-3-deoxy-6-phospho-D-gluconate + H2O (R02036, EC 4.2.1.12). Catalysed by phosphogluconate dehydratase: edd (ABFZ83_02435), edd (ABFZ83_09180).
4) 2-Dehydro-3-deoxy-6-phospho-D-gluconate <=> D-Glyceraldehyde 3-phosphate + Pyruvate (R05605, EC 4.1.2.14). Catalysed by 2-dehydro-3-deoxyphosphogluconate aldolase / (4S)-4-hydroxy-2-oxoglutarate aldolase: eda (ABFZ83_02440).

Citrate cycle, first carbon oxidation, oxaloacetate => 2-oxoglutarate (module M00010, complete in this genome)
1) Oxaloacetate + Acetyl-CoA <=> Citrate. Reaction R00351 (gltA, ABFZ83_02855), as in step 1 of module M00012.
2) Citrate => Isocitrate. Reaction R01325 (acnA), as in step 2 of module M00012. Then: Reaction R01900 (acnA), as in step 3 of module M00012. Alternatively: Citrate <=> Isocitrate (R01324, EC 4.2.1.3). Catalysed by aconitate hydratase A / 2-methylisocitrate dehydratase: acnA.
3) Isocitrate => 2-Oxoglutarate. Isocitrate + NADP+ <=> Oxalosuccinate + NADPH + H+ (R01899, EC 1.1.1.42). Catalysed by isocitrate dehydrogenase: ABFZ83_01045. Then: Oxalosuccinate <=> 2-Oxoglutarate + CO2 (R00268, EC 1.1.1.42). Catalysed by isocitrate dehydrogenase: ABFZ83_01045. Alternatively: Isocitrate + NADP+ <=> 2-Oxoglutarate + CO2 + NADPH + H+ (R00267, EC 1.1.1.42). Catalysed by isocitrate dehydrogenase: ABFZ83_01045.

CAM (Crassulacean acid metabolism), light (module M00169, complete in this genome)
1) (S)-Malate <=> Pyruvate + CO2. (S)-Malate + NADP+ <=> Pyruvate + CO2 + NADPH + H+ (R00216, EC 1.1.1.40). Catalysed by malate dehydrogenase (oxaloacetate-decarboxylating)(NADP+): ABFZ83_11625.
2) Pyruvate => Phosphoenolpyruvate. ATP + Pyruvate + Orthophosphate <=> AMP + Phosphoenolpyruvate + Diphosphate (R00206, EC 2.7.9.1). Catalysed by pyruvate, orthophosphate dikinase: ppdK (ABFZ83_00955).

Reductive pentose phosphate cycle (Calvin cycle) (module M00165, partly present)
1) CO2 + D-Ribulose 1,5-bisphosphate => 3-Phospho-D-glycerate. Reaction R00024.
2) 3-Phospho-D-glycerate <=> 3-Phospho-D-glyceroyl phosphate. Reaction R01512.
3) 3-Phospho-D-glyceroyl phosphate <=> D-Glyceraldehyde 3-phosphate. Reaction R01061 (gap), as in step 6 of module M00001.
4) D-Glyceraldehyde 3-phosphate <=> Glycerone phosphate. Reaction R01015 (tpiA), as in step 5 of module M00001.
5) D-Glyceraldehyde 3-phosphate + Glycerone phosphate <=> D-Fructose 1,6-bisphosphate. Reaction R01068 (ABFZ83_10395), as in step 4 of module M00001.
6) D-Fructose 1,6-bisphosphate => D-Fructose 6-phosphate. D-Fructose 1,6-bisphosphate + H2O <=> D-Fructose 6-phosphate + Orthophosphate (R00762, EC 3.1.3.11). Catalysed by fructose-1,6-bisphosphatase II / sedoheptulose-1,7-bisphosphatase: glpX (ABFZ83_03955).
7) D-Fructose 6-phosphate + D-Glyceraldehyde 3-phosphate <=> D-Erythrose 4-phosphate + D-Xylulose 5-phosphate. Reaction R01067 (tkt), as in step 1 of module M00007.
8) D-Erythrose 4-phosphate + Glycerone phosphate => Sedoheptulose 1,7-bisphosphate. Sedoheptulose 1,7-bisphosphate <=> Glycerone phosphate + D-Erythrose 4-phosphate (R01829, EC 4.1.2.13). Catalysed by fructose-bisphosphate aldolase, class I: ABFZ83_10395.
9) From the product of step 7: D-Erythrose 4-phosphate + D-Fructose 6-phosphate <=> Sedoheptulose 7-phosphate + D-Glyceraldehyde 3-phosphate. Reaction R08575 (fsa), as in step 2 of module M00007.
10) From the product of step 8: Sedoheptulose 1,7-bisphosphate => Sedoheptulose 7-phosphate. Sedoheptulose 1,7-bisphosphate + H2O <=> Sedoheptulose 7-phosphate + Orthophosphate (R01845, EC 3.1.3.11, 3.1.3.37). Catalysed by fructose-1,6-bisphosphatase II / sedoheptulose-1,7-bisphosphatase: glpX.
11) Sedoheptulose 7-phosphate + D-Glyceraldehyde 3-phosphate <=> D-Ribose 5-phosphate + D-Xylulose 5-phosphate. Reaction R01641 (tkt), as in step 3 of module M00007.
12) D-Ribose 5-phosphate <=> D-Ribulose 5-phosphate. Reaction R01056 (rpiA), as in step 5 of module M00007.
13) From the product of step 11: D-Xylulose 5-phosphate <=> D-Ribulose 5-phosphate. Reaction R01529 (rpe), as in step 4 of module M00007.
14) D-Ribulose 5-phosphate => D-Ribulose 1,5-bisphosphate. Reaction R01523.

Serine biosynthesis, glycerate-3P => serine (module M00020, partly present)
1) 3-Phospho-D-glycerate => 3-Phosphonooxypyruvate. 3-Phospho-D-glycerate + NAD+ <=> 3-Phosphonooxypyruvate + NADH + H+ (R01513, EC 1.1.1.95). Catalysed by D-3-phosphoglycerate dehydrogenase / 2-oxoglutarate reductase: serA (ABFZ83_10255).
2) 3-Phosphonooxypyruvate => O-Phospho-L-serine. Reaction R04173.
3) O-Phospho-L-serine => L-Serine. O-Phospho-L-serine + H2O <=> L-Serine + Orthophosphate (R00582, EC 3.1.3.3). Catalysed by phosphoserine phosphatase: serB (ABFZ83_08420).

Further reactions
  Acetyl-CoA => Malonyl-CoA. ATP + Acetyl-CoA + HCO3- <=> ADP + Orthophosphate + Malonyl-CoA (R00742, EC 6.4.1.2). Catalysed by acetyl-CoA carboxylase, biotin carboxylase subunit: accC (ABFZ83_01480); acetyl-CoA carboxylase carboxyl transferase subunit beta: accD (ABFZ83_11195); acetyl-CoA carboxylase biotin carboxyl carrier protein: accB (ABFZ83_01485).
  3-Hydroxypropionyl-CoA => Propenoyl-CoA. 3-Hydroxypropionyl-CoA <=> Propenoyl-CoA + H2O (R03045, EC 4.2.1.17). Catalysed by 3-hydroxyacyl-CoA dehydrogenase / enoyl-CoA hydratase / 3-hydroxybutyryl-CoA epimerase: ABFZ83_05200.
  Crotonoyl-CoA <=> (S)-3-Hydroxybutanoyl-CoA. (S)-3-Hydroxybutanoyl-CoA <=> Crotonoyl-CoA + H2O (R03026, EC 4.2.1.17). Catalysed by 3-hydroxyacyl-CoA dehydrogenase / enoyl-CoA hydratase / 3-hydroxybutyryl-CoA epimerase: ABFZ83_05200.
  (S)-3-Hydroxybutanoyl-CoA <=> Acetoacetyl-CoA. (S)-3-Hydroxybutanoyl-CoA + NAD+ <=> Acetoacetyl-CoA + NADH + H+ (R01975, EC 1.1.1.35). Catalysed by 3-hydroxyacyl-CoA dehydrogenase / enoyl-CoA hydratase / 3-hydroxybutyryl-CoA epimerase: ABFZ83_05200.
  Acetoacetyl-CoA <=> Acetyl-CoA. 2 Acetyl-CoA <=> CoA + Acetoacetyl-CoA (R00238, EC 2.3.1.9). Catalysed by acetyl-CoA C-acetyltransferase: ABFZ83_03320.
  Succinate <=> Succinyl-CoA. ATP + Succinate + CoA <=> ADP + Orthophosphate + Succinyl-CoA (R00405, EC 6.2.1.5). Catalysed by succinyl-CoA synthetase alpha subunit: sucD (ABFZ83_10555); succinyl-CoA synthetase beta subunit: sucC (ABFZ83_10575).
  Glycine => L-Serine. 5,10-Methylenetetrahydrofolate + Glycine + H2O <=> Tetrahydrofolate + L-Serine (R00945, EC 2.1.2.1). Catalysed by glycine hydroxymethyltransferase: glyA (ABFZ83_06795).
  Glycine => Ammonia. Glycine + Tetrahydrofolate + NAD+ <=> 5,10-Methylenetetrahydrofolate + Ammonia + CO2 + NADH + H+ (R01221, EC 1.4.1.27). Catalysed by glycine cleavage system P protein (glycine dehydrogenase) subunit 1: gcvPA (ABFZ83_09410); dihydrolipoyl dehydrogenase: lpdA (ABFZ83_01280), lpdA (ABFZ83_04080), lpdA (ABFZ83_10540); glycine cleavage system H protein: gcvH (ABFZ83_09415).
  beta-D-Glucose 6-phosphate => D-Glucono-1,5-lactone 6-phosphate. beta-D-Glucose 6-phosphate + NAD+ <=> D-Glucono-1,5-lactone 6-phosphate + NADH + H+ (R10907, EC 1.1.1.363). Catalysed by glucose-6-phosphate 1-dehydrogenase: zwf.
  Acetate => Acetyl-CoA. ATP + Acetate + CoA <=> AMP + Diphosphate + Acetyl-CoA (R00235, EC 6.2.1.1). Catalysed by acetyl-CoA synthetase: acs (ABFZ83_05345).
  10-Formyltetrahydrofolate => 5,10-Methenyltetrahydrofolate. 5,10-Methenyltetrahydrofolate + H2O <=> 10-Formyltetrahydrofolate + H+ (R01655, EC 3.5.4.9). Catalysed by methylenetetrahydrofolate dehydrogenase (NADP+) / methenyltetrahydrofolate cyclohydrolase: folD (ABFZ83_00085).
  5,10-Methenyltetrahydrofolate => 5,10-Methylenetetrahydrofolate. 5,10-Methylenetetrahydrofolate + NADP+ <=> 5,10-Methenyltetrahydrofolate + NADPH (R01220, EC 1.5.1.5). Catalysed by methylenetetrahydrofolate dehydrogenase (NADP+) / methenyltetrahydrofolate cyclohydrolase: folD.
  5,10-Methylenetetrahydrofolate => 5-Methyltetrahydrofolate. 5-Methyltetrahydrofolate + NAD+ <=> 5,10-Methylenetetrahydrofolate + NADH + H+ (R07168, EC 1.5.1.54). Catalysed by methylenetetrahydrofolate reductase (NADH): metF (ABFZ83_14395).
  2-Dehydro-3-deoxy-D-gluconate => 2-Dehydro-3-deoxy-6-phospho-D-gluconate. ATP + 2-Dehydro-3-deoxy-D-gluconate <=> ADP + 2-Dehydro-3-deoxy-6-phospho-D-gluconate (R01541, EC 2.7.1.45). Catalysed by 2-dehydro-3-deoxygluconokinase: ABFZ83_00395.
  Glycine + Lipoylprotein <=> [Protein]-S8-aminomethyldihydrolipoyllysine + CO2 (R03425, EC 1.4.4.2). Catalysed by glycine cleavage system P protein (glycine dehydrogenase) subunit 1: gcvPA.
  Dihydrolipoylprotein => Lipoylprotein. Dihydrolipoylprotein + NAD+ <=> Lipoylprotein + NADH + H+ (R03815, EC 1.8.1.4). Catalysed by dihydrolipoyl dehydrogenase: lpdA.
  L-Serine => O-Acetyl-L-serine. L-Serine + Acetyl-CoA <=> O-Acetyl-L-serine + CoA (R00586, EC 2.3.1.30). Catalysed by serine O-acetyltransferase: cysE (ABFZ83_14720).
  Pyruvate => Acetyl-CoA. Pyruvate + CoA + NAD+ <=> Acetyl-CoA + CO2 + NADH + H+ (R00209, EC 1.2.1.104). Catalysed by pyruvate dehydrogenase E1 component subunit alpha: pdhA (ABFZ83_05370); dihydrolipoyl dehydrogenase: lpdA.
  2-Oxoglutarate => Succinyl-CoA. 2-Oxoglutarate + CoA + NAD+ <=> Succinyl-CoA + CO2 + NADH + H+ (R08549, EC 1.2.1.105). Catalysed by dihydrolipoyl dehydrogenase: lpdA; 2-oxoglutarate dehydrogenase E2 component (dihydrolipoamide succinyltransferase): odhB (ABFZ83_10545).
  alpha-D-Glucose 6-phosphate <=> beta-D-Fructose 6-phosphate (R02740, EC 5.3.1.9). Catalysed by glucose-6-phosphate isomerase: pgi.
  Formaldehyde => Formate. S-Formylglutathione + H2O <=> Formate + Glutathione (R00527, EC 3.1.2.12). Catalysed by S-formylglutathione hydrolase: fghA (ABFZ83_05260).
  Formaldehyde => Formate. S-(Hydroxymethyl)glutathione + NAD+ <=> S-Formylglutathione + NADH + H+ (R06983, EC 1.1.1.284). Catalysed by S-(hydroxymethyl)glutathione dehydrogenase / alcohol dehydrogenase: ABFZ83_05265.

Modules complete in this genome
  Cysteine biosynthesis, serine => cysteine (M00021)
  Citrate cycle, first carbon oxidation, oxaloacetate => 2-oxoglutarate (M00010)
  Citrate cycle, second carbon oxidation, 2-oxoglutarate => oxaloacetate (M00011)
  Glyoxylate cycle (M00012)
  Glycolysis, core module involving three-carbon compounds (M00002)
  Glycolysis (Embden-Meyerhof pathway), glucose => pyruvate (M00001)
  Pentose phosphate pathway, non-oxidative phase, fructose-6P => ribose-5P (M00007)
  Entner-Doudoroff pathway, glucose-6P => glyceraldehyde-3P + pyruvate (M00008)
  CAM (Crassulacean acid metabolism), light (M00169)
  Methylcitrate cycle (M00982)
